One subsystem of Generic genome-scale metabolic model of Homo sapiens (WalhoutLab/eFPA), a genome-scale metabolic model of Homo sapiens: 20 reactions and 15 genes.

1. Very-Long-Chain 3-Oxoacyl Coenzyme A Synthase, EC 2.3.1.199
   H+ + malonyl-CoA + palmitoyl-CoA → 3-oxooctadecanoyl-CoA + CO2 + CoA  (cytosol)
   Genes: ELOVL5 or ELOVL1 or ELOVL4 or ELOVL3 or ELOVL7 or ELOVL6 or ELOVL2
   Evidence: PMID 16564093, 19505953, 17583696, 12032166, 11567032

2. HMR_2191, EC 1.1.1.330
   3-oxooctadecanoyl-CoA + H+ + NADPH → 3-hydroxyoctadecanoyl-CoA + NADP+  (cytosol)
   Genes: HSD17B12
   Evidence: PMID 10479480, 12482854

3. Very-Long-Chain (3R)-3-Hydroxyacyl Coenzyme A Dehydratase, EC 4.2.1.134
   3-hydroxyoctadecanoyl-CoA → (2E)-octadecenoyl-CoA + H2O  (cytosol)
   Genes: HACD3 or HIGD2A or HACD1 or HACD4 or HACD2
   Evidence: PMID 16564093, 4379659

4. HMR_2194, EC 1.3.1.93
   (2E)-octadecenoyl-CoA + H+ + NADPH → NADP+ + stearoyl-CoA  (cytosol)
   Genes: TECR or TECRL
   Evidence: PMID 12482854, 10479480

5. HMR_2201, EC 2.3.1.199
   H+ + malonyl-CoA + stearoyl-CoA → 3-oxoeicosanoyl-CoA + CO2 + CoA  (cytosol)
   Genes: ELOVL5 or ELOVL1 or ELOVL4 or ELOVL3 or ELOVL7 or ELOVL6 or ELOVL2
   Evidence: PMID 10479480

6. HMR_2202, EC 1.1.1.330
   3-oxoeicosanoyl-CoA + H+ + NADPH → 3-hydroxyeicosanoyl-CoA + NADP+  (cytosol)
   Genes: HSD17B12
   Evidence: PMID 10479480

7. HMR_2203, EC 4.2.1.134
   3-hydroxyeicosanoyl-CoA → (2E)-eicosenoyl-CoA + H2O  (cytosol)
   Genes: HACD3 or HIGD2A or HACD1 or HACD4 or HACD2
   Evidence: PMID 10479480

8. HMR_2204, EC 1.3.1.93
   (2E)-eicosenoyl-CoA + H+ + NADPH → eicosanoyl-CoA + NADP+  (cytosol)
   Genes: TECR or TECRL
   Evidence: PMID 10479480

9. HMR_2205, EC 2.3.1.199
   eicosanoyl-CoA + H+ + malonyl-CoA → 3-oxodocosanoyl-CoA + CO2 + CoA  (cytosol)
   Genes: ELOVL5 or ELOVL1 or ELOVL4 or ELOVL3 or ELOVL7 or ELOVL6 or ELOVL2
   Evidence: PMID 10479480, 19826053

10. HMR_2208, EC 1.1.1.330
   3-oxodocosanoyl-CoA + H+ + NADPH → 3-hydroxydocosanoyl-CoA + NADP+  (cytosol)
   Genes: HSD17B12
   Evidence: PMID 10479480

11. HMR_2209, EC 4.2.1.134
   3-hydroxydocosanoyl-CoA → (2E)-docosenoyl-CoA + H2O  (cytosol)
   Genes: HACD3 or HIGD2A or HACD1 or HACD4 or HACD2
   Evidence: PMID 10479480

12. Very-Long-Chain Enoyl Coenzyme A Reductase, EC 1.3.1.93
   (2E)-docosenoyl-CoA + H+ + NADPH → docosanoyl-CoA + NADP+  (cytosol)
   Genes: TECR or TECRL
   Evidence: PMID 10479480

13. Very-Long-Chain 3-Oxoacyl Coenzyme A Synthase, EC 2.3.1.199
   docosanoyl-CoA + H+ + malonyl-CoA → 3-oxotetracosanoyl-CoA + CO2 + CoA  (cytosol)
   Genes: ELOVL5 or ELOVL1 or ELOVL4 or ELOVL3 or ELOVL7 or ELOVL6 or ELOVL2
   Evidence: PMID 10479480

14. HMR_2212, EC 1.1.1.330
   3-oxotetracosanoyl-CoA + H+ + NADPH → 3-hydroxytetracosanoyl-CoA + NADP+  (cytosol)
   Genes: HSD17B12
   Evidence: PMID 10479480

15. HMR_2213, EC 4.2.1.134
   3-hydroxytetracosanoyl-CoA → (2E)-tetracosenoyl-CoA + H2O  (cytosol)
   Genes: HACD3 or HIGD2A or HACD1 or HACD4 or HACD2
   Evidence: PMID 10479480

16. HMR_2214, EC 1.3.1.93
   (2E)-tetracosenoyl-CoA + H+ + NADPH → NADP+ + tetracosanoyl-CoA  (cytosol)
   Genes: TECR or TECRL
   Evidence: PMID 10479480

17. Very-Long-Chain 3-Oxoacyl Coenzyme A Synthase, EC 2.3.1.199
   H+ + malonyl-CoA + tetracosanoyl-CoA → 3-oxohexacosanoyl-CoA + CO2 + CoA  (cytosol)
   Genes: ELOVL5 or ELOVL1 or ELOVL4 or ELOVL3 or ELOVL7 or ELOVL6 or ELOVL2
   Evidence: PMID 18728184, 16036915

18. Very-Long-Chain 3-Oxoacyl Coenzyme A Reductase, EC 1.1.1.330
   3-oxohexacosanoyl-CoA + H+ + NADPH → 3-hydroxyhexacosanoyl-CoA + NADP+  (cytosol)
   Genes: HSD17B12

19. Very-Long-Chain (3R)-3-Hydroxyacyl Coenzyme A Dehydratase, EC 4.2.1.134
   3-hydroxyhexacosanoyl-CoA → (2E)-hexacosenoyl-CoA + H2O  (cytosol)
   Genes: HACD3 or HIGD2A or HACD1 or HACD4 or HACD2

20. Very-Long-Chain Enoyl Coenzyme A Reductase, EC 1.3.1.93
   (2E)-hexacosenoyl-CoA + H+ + NADPH → hexacosanoyl-CoA + NADP+  (cytosol)
   Genes: TECR or TECRL

Subsystem: Fatty acid elongation (even-chain)